Sulfur metabolism in Streptococcus mutans
Subsystem of 1309.331 (emmamglass/PATHGENN), a genome-scale metabolic model of Streptococcus mutans. It holds 4 reactions and 5 genes.
The model file names no subsystems; reactions are grouped by the subsystem or pathway that their identifiers have in BiGG, VMH, KEGG or MetaCyc, so a group may be only a fragment of its pathway.
Gene identifiers with a prefix, such as frc:KX01_414, appear to be sequence matches in KEGG and can belong to other species.

- HCN + H2S2O3 <=> Thiocyanate + H+ + Sulfite in the cytosol. thiosulfate:cyanide sulfurtranserase (EC 2.8.1.1), encoded by frc:KX01_414.
- Alkanesulfonate + O2 + FMNH2 <=> H2O + FMN + Sulfite + RCHO in the cytosol. alkanesulfonate, reduced-FMN:oxygen oxidoreductase (EC 1.14.14.5), encoded by pam:PANA_1376.
- H2O + 3-phosphoadenylylsulfate => Phosphate + APS in the cytosol. 3'-Phospho-5'-Adenylyl Sulfate 3'-Phosphohydrolase (EC 3.1.3.7), encoded by roc:HF520_08895 or smu:SMU_1297 or ssg:Selsp_1150.
- H2O + Homocysteine => NH3 + H+ + 2-Oxobutyrate + H2S in the cytosol. L-Homocysteine Hydrogen-Sulfide-Lyase (Deaminating; 2-Oxobutanoate-Forming) (EC 4.4.1.2), no gene assigned.

Genes: frc:KX01_414, roc:HF520_08895, smu:SMU_1297, ssg:Selsp_1150, pam:PANA_1376